Reactions with no subsystem in Burkholderia pseudomallei (strain 1106a) (part 3 of 7)
Subsystem of Path2Models BMID000000140628, a genome-scale metabolic model of Burkholderia pseudomallei (strain 1106a). It holds 956 reactions and 847 genes.

- H(+) + glycine + succinyl-CoA <-> CoA + CO(2) + 5-aminolevulinate in the intracellular. MNXR61836_i (EC 2.3.1.37), encoded by MetaCyc_GHVF_4090_MONOMER.
- a 3-oxo-cis-Δ9-hexadecenoyl-[acp] + CO(2) + holo-[acyl-carrier protein] <-> a cis-Δ7-tetradecenoyl-[acp] + a malonyl-[acp] in the intracellular. MNXR37316_i (EC 2.3.1.41), encoded by MetaCyc_GHVF_4742_MONOMER or MetaCyc_GHVF_2849_MONOMER or MetaCyc_GHVF_2853_MONOMER or MetaCyc_GHVF_3957_MONOMER or MetaCyc_GHVF_3959_MONOMER.
- H(+) + a trans-Δ3-cis-Δ7-tetradecenoyl-[acp] + NADPH <-> a cis-Δ7-tetradecenoyl-[acp] + NADP(+) in the intracellular. MNXR20967_i (EC 1.3.1.10), encoded by MetaCyc_GHVF_5066_MONOMER or MetaCyc_GHVF_2547_MONOMER.
- H(+) + (S)-2-hydroxy-2-ethyl-3-oxobutanoate + NADPH <-> (2R,3R)-2,3-dihydroxy-3-methylpentanoate + NADP(+) in the intracellular. MNXR3146_i (EC 1.1.1.86), encoded by MetaCyc_GHVF_4518_MONOMER or MetaCyc_GHVF_1282_MONOMER.
- H(+) + mercury(0) + NADP(+) <-> Hg(2+) + NADPH in the intracellular. Hg:NADP+ oxidoreductase (EC 1.16.1.1), encoded by MetaCyc_GHVF_4279_MONOMER. KEGG R02807.
- H(+) + phenylmercury acetate <-> Hg(2+) + benzene + acetate in the intracellular. MNXR20754_i (EC 4.99.1.2), no gene assigned.
- acetate + ATP + a [citrate-lyase] (thiol form) <-> diphosphate(3-) + AMP + a [citrate-lyase] (acetyl form) in the intracellular. MNXR20224_i (EC 6.2.1.22), no gene assigned.
- S-acetylphosphopantotheine(2-) + a [citrate-lyase] (thiol form) <-> D-pantetheine 4'-phosphate + a [citrate-lyase] (acetyl form) in the intracellular. MNXR19391_i (EC 2.3.1.49), no gene assigned.
- 6 H2O + a [citrate-lyase] (acetyl form) <-> 6 acetate + a [citrate-lyase] (thiol form) in the intracellular. MNXR20227_i (EC 3.1.2.16), no gene assigned.
- malonate(2-) + a malonate decarboxylase (acetyl form) <-> acetate + a malonate decarboxylase (malonyl form) in the intracellular. MNXR23977_i (EC 2.3.1.187), no gene assigned.
- H(+) + a malonate decarboxylase (malonyl form) <-> CO(2) + a malonate decarboxylase (acetyl form) in the intracellular. MNXR23978_i (EC 4.1.1.87), encoded by MetaCyc_GHVF_1483_MONOMER or MetaCyc_GHVF_1484_MONOMER or MetaCyc_GHVF_1485_MONOMER or MetaCyc_GHVF_1486_MONOMER.
- a cis-delta7-C26:1-[acp] + a malonyl-[acp] <-> a cis-delta9-3-oxo-C28:1-[acp] + CO(2) + holo-[acyl-carrier protein] in the intracellular. MNXR64033_i (EC 2.3.1.41), encoded by MetaCyc_GHVF_4742_MONOMER or MetaCyc_GHVF_2849_MONOMER or MetaCyc_GHVF_2853_MONOMER or MetaCyc_GHVF_3957_MONOMER or MetaCyc_GHVF_3959_MONOMER.
- H(+) + a cis-delta9-3-oxo-C28:1-[acp] + NADPH <-> a cis-delta9-3-hydroxyC28:1-[acp] + NADP(+) in the intracellular. MNXR64035_i (EC 1.1.1.100), encoded by MetaCyc_GHVF_5280_MONOMER.
- H(+) + NADPH + selenodiglutathione(2-) <-> H(+) + NADP(+) + glutathione + glutathioselenol(1-) in the intracellular. MNXR62701_i, no gene assigned.
- H(+) + NADPH + glutathioselenol(1-) <-> NADP(+) + glutathione + hydrogen selenide in the intracellular. MNXR62703_i, no gene assigned.
- 2 glutathione + an oxidized glutaredoxin <-> glutathione disulfide(2-) + a reduced glutaredoxin in the intracellular. MNXR20655_i (EC 1.8.4.-), no gene assigned.
- H2O + arsenite(1-) + an oxidized glutaredoxin <-> a reduced glutaredoxin + arsenate(2-) in the intracellular. MNXR24028_i (EC 1.20.4.1), encoded by MetaCyc_GHVF_6025_MONOMER or MetaCyc_GHVF_7256_MONOMER.
- 3 H(+) + selenous acid + AMP + glutathione disulfide(2-) <-> 2 H(+) + adenosine 5'-phosphoselenate + 2 glutathione in the intracellular. MNXR62674_i (EC 1.8.4.9), no gene assigned.
- glutathione + intracellular S0 <-> S-sulfanylglutathionate(1-) in the intracellular. MNXR23095_i, no gene assigned.
- 2 H(+) + 2 S-sulfanylglutathionate(1-) <-> bisorganyltrisulfane + hydrogen sulfide in the intracellular. MNXR37333_i, no gene assigned.
- a DsrC protein with an intramolecular disulfide bond + hydrogen sulfide <-> [DsrC] persulfide in the intracellular. MNXR37478_i, no gene assigned.
- a DsrEFH complex + [DsrC] persulfide <-> [DsrEFH complex] persulfide + a DsrC sulfur carrier protein in the intracellular. MNXR21810_i, no gene assigned.
- a DsrEFH complex + a perthiol <-> [DsrEFH complex] persulfide + holo-[acyl-carrier protein] in the intracellular. MNXR37480_i, no gene assigned.
- a stearoyl-[acp] + CoA <-> stearoyl-CoA(4-) + holo-[acyl-carrier protein] in the intracellular. RXN3O-5304, encoded by MetaCyc_GHVF_5077_MONOMER or MetaCyc_GHVF_1999_MONOMER or MetaCyc_GHVF_2335_MONOMER or MetaCyc_GHVF_3563_MONOMER or MetaCyc_GHVF_4040_MONOMER.
- a 3-oxo-pimelyl-[acp] methyl ester + CO(2) + holo-[acyl-carrier protein] <-> a glutaryl-[acp] methyl ester + a malonyl-[acp] in the intracellular. MNXR37413_i (EC 2.3.1.41), encoded by MetaCyc_GHVF_4742_MONOMER or MetaCyc_GHVF_2849_MONOMER or MetaCyc_GHVF_2853_MONOMER or MetaCyc_GHVF_3957_MONOMER or MetaCyc_GHVF_3959_MONOMER.
- H(+) + an enoylglutaryl-[acp] methyl ester + NADPH <-> a glutaryl-[acp] methyl ester + NADP(+) in the intracellular. MNXR21508_i (EC 1.3.1.10), encoded by MetaCyc_GHVF_5066_MONOMER or MetaCyc_GHVF_2547_MONOMER.
- H(+) + 2 nitrate + NADP(+) <-> 2 nitric oxide + 2 dioxygen + NADPH in the intracellular. nitric oxide, NADPH2:oxygen oxidoreductase (EC 1.14.12.17), encoded by MetaCyc_GHVF_3326_MONOMER. KEGG R05725.
- 3 H(+) + a reduced c-type cytochrome + nitric oxide <-> ferricytochrome c + hydroxylamine in the intracellular. MNXR63083_i (EC 1.7.2.-), no gene assigned.
- 2 H2O + 2 ferricytochrome c <-> 2 a reduced c-type cytochrome + hydrogen peroxide in the intracellular. MNXR61915_i (EC 1.11.1.5), encoded by MetaCyc_GHVF_4636_MONOMER or MetaCyc_GHVF_5126_MONOMER or MetaCyc_GHVF_5888_MONOMER or MetaCyc_GHVF_1650_MONOMER.
- H2O + 2 ferricytochrome c + hydroxylamine <-> 5 H(+) + nitrite + 2 a reduced c-type cytochrome in the intracellular. MNXR61976_i (EC 1.7.2.-), encoded by MetaCyc_GHVF_7022_MONOMER.
- (S)-lactate + 2 ferricytochrome c <-> 2 a reduced c-type cytochrome + pyruvate in the intracellular. MNXR61999_i (EC 1.1.2.3), encoded by MetaCyc_GHVF_4552_MONOMER or MetaCyc_GHVF_6954_MONOMER.
- 2 H2O + 4 ferricytochrome c <-> 4 a reduced c-type cytochrome + dioxygen in the intracellular. MNXR61914_i (EC 1.9.3.1), encoded by MetaCyc_GHVF_5956_MONOMER or MetaCyc_GHVF_5957_MONOMER or MetaCyc_GHVF_2296_MONOMER or MetaCyc_GHVF_4197_MONOMER or MetaCyc_GHVF_4995_MONOMER or MetaCyc_GHVF_506_MONOMER or MetaCyc_GHVF_507_MONOMER or MetaCyc_GHVF_511_MONOMER or MetaCyc_GHVF_782_MONOMER or MetaCyc_GHVF_1359_MONOMER or MetaCyc_GHVF_1360_MONOMER.
- H2O + 2 ferricytochrome c + dinitrogen oxide <-> 2 H(+) + 2 a reduced c-type cytochrome + 2 nitric oxide in the intracellular. MNXR62050_i (EC 1.7.2.5), encoded by MetaCyc_GHVF_6047_MONOMER or MetaCyc_GHVF_6048_MONOMER.
- 7 H(+) + nitrite + 6 a reduced c-type cytochrome <-> NH4(+) + 2 H2O + 6 ferricytochrome c in the intracellular. MNXR61471_i (EC 1.7.2.2), no gene assigned.
- a reduced c-type cytochrome + an oxidized cytochrome c554 <-> a reduced cytochrome c554 + ferricytochrome c in the intracellular. MNXR63084_i, no gene assigned.
- H2O + 2 ferricytochrome c + dinitrogen <-> 2 H(+) + 2 a reduced c-type cytochrome + dinitrogen oxide in the intracellular. MNXR62554_i (EC 1.7.2.4), encoded by MetaCyc_GHVF_2115_MONOMER.
- H2O + nitric oxide + ferricytochrome c <-> 2 H(+) + nitrite + a reduced c-type cytochrome in the intracellular. MNXR62051_i (EC 1.7.2.1), encoded by MetaCyc_GHVF_6095_MONOMER.
- nitrite + ferricytochrome <-> nitrate + ferrocytochrome in the intracellular. MNXR62049_i (EC 1.9.6.1), encoded by MetaCyc_GHVF_5746_MONOMER.
- 2 H(+) + nitrite + H2O + a menaquinone <-> 2 H(+) + nitrate + a menaquinol in the intracellular. MNXR52426_i (EC 1.7.5.1), encoded by MetaCyc_GHVF_5746_MONOMER.
- succinate(2-) + a menaquinone <-> a menaquinol + fumarate(2-) in the intracellular. MNXR52112_i (EC 1.3.5.4), encoded by MetaCyc_GHVF_6414_MONOMER.
- H2O + dinitrogen oxide + a menaquinone <-> 2 nitric oxide + a menaquinol in the intracellular. MNXR62553_i (EC 1.7.5.2), encoded by MetaCyc_GHVF_6047_MONOMER or MetaCyc_GHVF_6048_MONOMER.
- protoporphyrinogen(2-) + 3 a menaquinone <-> 3 a menaquinol + Protoporphyrin in the intracellular. MNXR63934_i (EC 1.3.5.3), no gene assigned.
- 2 H(+) + H2 + a menaquinone <-> 2 H(+) + a menaquinol in the intracellular. MNXR63898_i (EC 1.12.99.6), encoded by MetaCyc_GHVF_5610_MONOMER or MetaCyc_GHVF_5611_MONOMER or MetaCyc_GHVF_5613_MONOMER or MetaCyc_GHVF_5614_MONOMER.
- a menaquinol + oxaloacetate <-> a menaquinone + (S)-malate in the intracellular. MNXR52452_i (EC 1.1.5.4), no gene assigned.
- H2O + 2 an oxidized pseudoazurin + dinitrogen oxide <-> 2 H(+) + a reduced pseudoazurin + 2 nitric oxide in the intracellular. MNXR22275_i (EC 1.7.9.-), encoded by MetaCyc_GHVF_6047_MONOMER or MetaCyc_GHVF_6048_MONOMER.
- dioxygen + dinitrogen <-> 2 nitric oxide in the intracellular. R09996, no gene assigned. KEGG R09996.
- succinate(2-) + L-glutamine residue <-> an ubiquinol + fumarate(2-) in the intracellular. MNXR64189_i (EC 1.3.5.1), encoded by MetaCyc_GHVF_6414_MONOMER.
- 8 H(+) + 2 H2O + 2 L-glutamine residue <-> 8 H(+) + 2 an ubiquinol + dioxygen in the intracellular. MNXR63907_i (EC 1.10.3.10), encoded by MetaCyc_GHVF_6651_MONOMER or MetaCyc_GHVF_6653_MONOMER or MetaCyc_GHVF_6654_MONOMER or MetaCyc_GHVF_2771_MONOMER or MetaCyc_GHVF_2772_MONOMER or MetaCyc_GHVF_2773_MONOMER or MetaCyc_GHVF_2775_MONOMER.
- 4 H(+) + 2 H2O + 2 L-glutamine residue <-> 4 H(+) + 2 an ubiquinol + dioxygen in the intracellular. MNXR63906_i (EC 1.10.3.-), encoded by MetaCyc_GHVF_6652_MONOMER or MetaCyc_GHVF_6654_MONOMER or MetaCyc_GHVF_559_MONOMER or MetaCyc_GHVF_560_MONOMER or MetaCyc_GHVF_2771_MONOMER or MetaCyc_GHVF_2772_MONOMER or MetaCyc_GHVF_2774_MONOMER.
- 5 H(+) + 2 H2O + 2 L-glutamine residue <-> 5 H(+) + 2 an ubiquinol + dioxygen in the intracellular. MNXR62587_i (EC 1.10.3.10, 1.10.3.11), encoded by MetaCyc_GHVF_6652_MONOMER or MetaCyc_GHVF_6654_MONOMER or MetaCyc_GHVF_559_MONOMER or MetaCyc_GHVF_560_MONOMER or MetaCyc_GHVF_2771_MONOMER or MetaCyc_GHVF_2772_MONOMER or MetaCyc_GHVF_2774_MONOMER.
- a 7,8-dihydroxy-long-chain acyl-[acp]: + dioxygen + a reduced flavodoxin <-> 7-oxoheptanoyl-[acyl-carrier-protein]: + an n-alkanal + 2 H2O + an oxidized flavodoxin in the intracellular. RXN-13991, no gene assigned.
- acyl-[acyl-carrier protein] + 2 a reduced flavodoxin + 3 dioxygen <-> a pimelyl-[acp] + an n-alkanal + 2 an oxidized flavodoxin + 3 H2O + H(+) in the intracellular. RXN-13834, no gene assigned.
- H(+) + a pimelyl-[acp] + L-alanine zwitterion <-> 8-amino-7-oxononanoic acid zwitterion + CO(2) + holo-[acyl-carrier protein] in the intracellular. MNXR37414_i (EC 2.3.1.47), encoded by MetaCyc_GHVF_3269_MONOMER or MetaCyc_GHVF_410_MONOMER.
- a cis-delta15-C34:1-[acp] + a malonyl-[acp] <-> a cis-delta17-3-oxo-C36:1-[acp] + CO(2) + holo-[acyl-carrier protein] in the intracellular. MNXR64084_i (EC 2.3.1.41), encoded by MetaCyc_GHVF_4742_MONOMER or MetaCyc_GHVF_2849_MONOMER or MetaCyc_GHVF_2853_MONOMER or MetaCyc_GHVF_3957_MONOMER or MetaCyc_GHVF_3959_MONOMER.
- H(+) + a cis-delta17-3-oxo-C36:1-[acp] + NADPH <-> a cis-delta17-3-hydroxyC36:1-[acp] + NADP(+) in the intracellular. MNXR64086_i (EC 1.1.1.100), encoded by MetaCyc_GHVF_5280_MONOMER or MetaCyc_GHVF_1081_MONOMER or MetaCyc_GHVF_2851_MONOMER.
- H(+) + cobalt-precorrin-6A + NADPH <-> cobalt-precorrin-6B + NADP(+) in the intracellular. MNXR1262_i, encoded by MetaCyc_GHVF_1971_MONOMER.
- H(+) + S-adenosyl-L-homocysteine + cobalt-precorrin-7 <-> S-adenosyl-L-methionine + cobalt-precorrin-6B in the intracellular. MNXR17541_i (EC 2.1.1.-), encoded by MetaCyc_GHVF_1969_MONOMER.
- H(+) + 5'-S-methyl-5'-thioadenosine + HAI-1 + holo-[acyl-carrier protein] <-> S-adenosyl-L-methionine + a (R)-3-hydroxybutanoyl-[acp] in the intracellular. MNXR62131_i (EC 2.3.1.184), encoded by MetaCyc_GHVF_5304_MONOMER or MetaCyc_GHVF_5660_MONOMER or MetaCyc_GHVF_6212_MONOMER.
- H2O + a crotonyl-[acp] <-> a (R)-3-hydroxybutanoyl-[acp] in the intracellular. MNXR20006_i (EC 4.2.1.59), encoded by MetaCyc_GHVF_5077_MONOMER or MetaCyc_GHVF_1999_MONOMER or MetaCyc_GHVF_2335_MONOMER or MetaCyc_GHVF_3563_MONOMER or MetaCyc_GHVF_4040_MONOMER.
- H(+) + NADPH + an acetoacetyl-[acp] <-> NADP(+) + a (R)-3-hydroxybutanoyl-[acp] in the intracellular. MNXR23861_i (EC 1.1.1.100), encoded by MetaCyc_GHVF_5280_MONOMER or MetaCyc_GHVF_5077_MONOMER or MetaCyc_GHVF_1081_MONOMER or MetaCyc_GHVF_1999_MONOMER or MetaCyc_GHVF_2335_MONOMER or MetaCyc_GHVF_2851_MONOMER or MetaCyc_GHVF_3563_MONOMER or MetaCyc_GHVF_4040_MONOMER.
- 3 H(+) + NADP(+) + divinyl protochlorophyllide a <-> NADPH + 131-oxo-magnesium-protoporphyrin IX 13-monomethyl ester in the intracellular. MNXR37828_i (EC 1.14.13.-), no gene assigned.
- 3 H(+) + NADP(+) + 131-oxo-magnesium-protoporphyrin IX 13-monomethyl ester <-> NADPH + 131-hydroxy-magnesium-protoporphyrin IX 13-monomethyl ester in the intracellular. MNXR37827_i (EC 1.14.13.-), no gene assigned.
- H2O + NADPH + magnesium-protoporphyrin IX 13-monomethyl ester <-> 3 H(+) + NADP(+) + 131-hydroxy-magnesium-protoporphyrin IX 13-monomethyl ester in the intracellular. MNXR52397_i (EC 1.14.13.-), no gene assigned.
- H(+) + NADPH <-> NADP(+) + H2 in the intracellular. hydrogen:NADP+ oxidoreductase (EC 1.12.1.2, 1.12.1.3), encoded by MetaCyc_GHVF_5610_MONOMER or MetaCyc_GHVF_5611_MONOMER or MetaCyc_GHVF_5613_MONOMER or MetaCyc_GHVF_5614_MONOMER. KEGG R07181.
- AH2 <-> an oxidized electron acceptor + H2 in the intracellular. hydrogen:(acceptor) oxidoreductase (EC 1.12.1.2, 1.12.2.1, 1.12.99.6), encoded by MetaCyc_GHVF_5610_MONOMER or MetaCyc_GHVF_5611_MONOMER or MetaCyc_GHVF_5613_MONOMER or MetaCyc_GHVF_5614_MONOMER. KEGG R07182.
- AH2 + L-xylo-hexos-2-ulose <-> L-sorbopyranose + an oxidized electron acceptor in the intracellular. L-sorbose:acceptor 1-oxidoreductase (EC 1.1.99.32), encoded by MetaCyc_GHVF_61_MONOMER. KEGG R09551.
- 2 H(+) + AMP + HSO(3)(-) + an oxidized electron acceptor <-> AH2 + adenosine 5'-phosphosulfate in the intracellular. AMP,sulfite:acceptor oxidoreductase (adenosine-5'-phosphosulfate-forming) (EC 1.8.99.2), encoded by MetaCyc_GHVF_1014_MONOMER. KEGG R00860.
- AH2 + (2E)-3-[(3aS,4S,5R,7aS)-5-hydroxy-7a-methyl-1-oxo-octahydro-1H-inden-4-yl]prop-2-enoyl-CoA <-> 5-hydroxy-3-[(3aS,4S,5R,7aS)-7a-methyl-1,5-dioxo-octahydro-1H-inden-4-yl]propanoyl-CoA + an oxidized electron acceptor in the intracellular. MNXR62680_i (EC 1.3.99.-), encoded by MetaCyc_GHVF_470_MONOMER.
- H(+) + NADPH + 3-[(3aS,4S,7aS)-7a-methyl-1,5-dioxo-octahydro-1H-inden-4-yl]propanoyl-CoA <-> 5-hydroxy-3-[(3aS,4S,5R,7aS)-7a-methyl-1,5-dioxo-octahydro-1H-inden-4-yl]propanoyl-CoA + NADP(+) in the intracellular. MNXR22342_i (EC 1.1.1.145), no gene assigned.
- glycolaldehyde + H(+) + NADPH <-> ethylene glycol + NADP(+) in the intracellular. RXN-14023, encoded by MetaCyc_GHVF_4128_MONOMER or MetaCyc_GHVF_4553_MONOMER or MetaCyc_GHVF_1082_MONOMER or MetaCyc_GHVF_2184_MONOMER.
- (4S)-4-hydroxy-2,3,4,5-tetrahydro-(2S)-dipicolinate + NADPH + H(+) <-> (S)-2,3,4,5-tetrahydrodipicolinate(2-) + NADP(+) + H2O in the intracellular. RXN-14014, encoded by MetaCyc_GHVF_3453_MONOMER.
- H(+) + H(+) + apo-4'-lycopenoate + NADPH <-> apo-4'-lycopenal + H2O + NADP(+) in the intracellular. MNXR62516_i (EC 1.2.1.-), encoded by MetaCyc_GHVF_4128_MONOMER or MetaCyc_GHVF_4553_MONOMER or MetaCyc_GHVF_1082_MONOMER or MetaCyc_GHVF_2184_MONOMER.
- H(+) + an oxidized flavodoxin + NADPH <-> a reduced flavodoxin + NADP(+) in the intracellular. MNXR20356_i (EC 1.18.1.2), encoded by MetaCyc_GHVF_2552_MONOMER.
- a 7-hydroxy-long-chain acyl-[acp]: + a reduced flavodoxin + dioxygen <-> a 7,8-dihydroxy-long-chain acyl-[acp]: + an oxidized flavodoxin + H2O in the intracellular. RXN-13836, no gene assigned.
- acyl-[acyl-carrier protein] + a reduced flavodoxin + dioxygen <-> a 7-hydroxy-long-chain acyl-[acp]: + an oxidized flavodoxin + H2O in the intracellular. RXN-13835, no gene assigned.
- H2O + dATP + an oxidized flavodoxin <-> ATP + a reduced flavodoxin in the intracellular. MNXR24365_i, no gene assigned.
- H2O + dCTP(3-) + an oxidized flavodoxin <-> a reduced flavodoxin + CTP(3-) in the intracellular. MNXR24363_i, no gene assigned.
- H2O + an oxidized flavodoxin + dUTP(3-) <-> UTP (3-) + a reduced flavodoxin in the intracellular. MNXR24364_i, no gene assigned.
- diphosphate(3-) + a uridylylated PII protein <-> a PII protein + UTP (3-) in the intracellular. MNXR24870_i (EC 2.7.7.59), encoded by MetaCyc_GHVF_2495_MONOMER.
- H(+) + a 1,2-diacylglycerol-3-phosphate + CTP(3-) <-> diphosphate(3-) + a CDP-2,3,4-saturated-diacylglycerol in the intracellular. MNXR63932_i (EC 2.7.7.41), encoded by MetaCyc_GHVF_2487_MONOMER.
- diphosphate(3-) + AMP + linoleoyl-CoA(4-) <-> CoA + linoleate + ATP in the intracellular. MNXR2015_i (EC 6.2.1.3), encoded by MetaCyc_GHVF_1804_MONOMER.
- 2 H2O + linoleate + an oxidized electron acceptor <-> AH2 + oleate + dioxygen in the intracellular. MNXR58323_i (EC 1.14.19.-, 1.14.19.6), encoded by MetaCyc_GHVF_4294_MONOMER or MetaCyc_GHVF_6866_MONOMER or MetaCyc_GHVF_6869_MONOMER or MetaCyc_GHVF_66_MONOMER or MetaCyc_GHVF_530_MONOMER or MetaCyc_GHVF_975_MONOMER or MetaCyc_GHVF_2776_MONOMER.
- H(+) + H2O + (Z)-3-aminoacrylate + an oxidized electron acceptor <-> AH2 + (Z)-3-aminoperacrylic acid in the intracellular. MNXR63946_i, no gene assigned.
- pyruvate + AH2 <-> (R)-lactate + an oxidized electron acceptor in the intracellular. (R)-2-hydroxy-acid:acceptor 2-oxidoreductase (EC 1.1.99.6), encoded by MetaCyc_GHVF_2870_MONOMER or MetaCyc_GHVF_3207_MONOMER. KEGG R00297.
- H2O + a D-amino acid + an oxidized electron acceptor <-> H(+) + NH4(+) + AH2 + a 2-oxocarboxylate in the intracellular. D-amino-acid:(acceptor) oxidoreductase (deaminating) (EC 1.4.99.1), encoded by MetaCyc_GHVF_4300_MONOMER or MetaCyc_GHVF_2344_MONOMER or MetaCyc_GHVF_2925_MONOMER. KEGG R07166.
- AH2 + benzoylsuccinyl-CoA <-> 2-carboxymethyl-3-hydroxyphenylpropionyl-CoA + an oxidized electron acceptor in the intracellular. MNXR63676_i, encoded by MetaCyc_GHVF_73_MONOMER or MetaCyc_GHVF_469_MONOMER or MetaCyc_GHVF_695_MONOMER or MetaCyc_GHVF_1477_MONOMER.
- H(+) + 2-dehydro-L-idonate + AH2 <-> L-sorbosone 2,6-lactone + H2O + an oxidized electron acceptor in the intracellular. MNXR63686_i (EC 1.1.1.-), encoded by MetaCyc_GHVF_2921_MONOMER.
- L-xylo-hexos-2-ulose <-> L-sorbosone 2,6-lactone in the intracellular. MNXR63616_i, no gene assigned.
- H(+) + ascorbate + AH2 <-> L-sorbosone 1,4-lactone + an oxidized electron acceptor in the intracellular. MNXR63618_i, encoded by MetaCyc_GHVF_2921_MONOMER.
- L-xylo-hexos-2-ulose <-> L-sorbosone 1,4-lactone in the intracellular. MNXR63617_i, no gene assigned.
- octan-1-ol + an oxidized electron acceptor <-> AH2 + octanal in the intracellular. MNXR62089_i (EC 1.1.99.-), encoded by MetaCyc_GHVF_228_MONOMER.
- H2O + carbon monoxide + an oxidized electron acceptor <-> CO(2) + AH2 in the intracellular. MNXR58298_i (EC 1.2.99.2), encoded by MetaCyc_GHVF_855_MONOMER.
- AH2 + 2-dehydro-D-gluconate <-> D-gluconate + an oxidized electron acceptor in the intracellular. D-Gluconate:acceptor 2-oxidoreductase (EC 1.1.99.3), encoded by MetaCyc_GHVF_5433_MONOMER. KEGG R01742.
- 2 H(+) + 2-iminoacetate + 5'-deoxyadenosine + L-methionine zwitterion + 4-methylphenol + an oxidized electron acceptor <-> S-adenosyl-L-methionine + AH2 + L-tyrosine zwitterion in the intracellular. MNXR57578_i (EC 4.1.99.19), no gene assigned.
- H(+) + 5'-S-methyl-5'-thioadenosine + N-(3-oxododecanoyl)homoserine lactone + holo-[acyl-carrier protein] <-> S-adenosyl-L-methionine + a 3-oxo-dodecanoyl-[acp] in the intracellular. MNXR62128_i (EC 2.3.1.184), encoded by MetaCyc_GHVF_5304_MONOMER or MetaCyc_GHVF_5660_MONOMER or MetaCyc_GHVF_6212_MONOMER.
- H(+) + 5'-S-methyl-5'-thioadenosine + an acyl-homoserine lactone + holo-[acyl-carrier protein] <-> S-adenosyl-L-methionine + acyl-[acyl-carrier protein] in the intracellular. MNXR61507_i (EC 2.3.1.184), encoded by MetaCyc_GHVF_5304_MONOMER or MetaCyc_GHVF_5660_MONOMER or MetaCyc_GHVF_6212_MONOMER.
- CO(2) + a 3-oxoacyl-[acp] + holo-[acyl-carrier protein] <-> a malonyl-[acp] + acyl-[acyl-carrier protein] in the intracellular. MNXR61508_i (EC 2.3.1.41), encoded by MetaCyc_GHVF_4741_MONOMER or MetaCyc_GHVF_4742_MONOMER or MetaCyc_GHVF_2849_MONOMER or MetaCyc_GHVF_2853_MONOMER or MetaCyc_GHVF_3957_MONOMER or MetaCyc_GHVF_3959_MONOMER.
- a 3-oxo-cis-Δ7-tetradecenoyl-[acp] + CO(2) + holo-[acyl-carrier protein] <-> a cis-Δ5-dodecenoyl-[acp] + a malonyl-[acp] in the intracellular. MNXR37315_i (EC 2.3.1.41), encoded by MetaCyc_GHVF_4741_MONOMER or MetaCyc_GHVF_4742_MONOMER or MetaCyc_GHVF_2849_MONOMER or MetaCyc_GHVF_2853_MONOMER or MetaCyc_GHVF_3957_MONOMER or MetaCyc_GHVF_3959_MONOMER.
- H(+) + a trans-Δ3-cis-Δ5-dodecenoyl-[acp] + NADPH <-> a cis-Δ5-dodecenoyl-[acp] + NADP(+) in the intracellular. MNXR24132_i (EC 1.3.1.10), encoded by MetaCyc_GHVF_5066_MONOMER or MetaCyc_GHVF_2547_MONOMER.
- H(+) + a trans-Δ3-cis-Δ9-hexadecenoyl-[acp] + NADPH <-> NADP(+) + a palmitoleoyl-[acp] in the intracellular. MNXR20971_i (EC 1.3.1.10), encoded by MetaCyc_GHVF_5066_MONOMER or MetaCyc_GHVF_2547_MONOMER.
- H2O + a palmitoleoyl-[acp] <-> H(+) + holo-[acyl-carrier protein] + palmitoleate in the intracellular. MNXR37888_i (EC 3.1.2.14), no gene assigned.
- a cis-delta17-C36:1-[acp] + a malonyl-[acp] <-> a cis-delta19-3-oxo-C38:1-[acp] + CO(2) + holo-[acyl-carrier protein] in the intracellular. MNXR64009_i (EC 2.3.1.41), encoded by MetaCyc_GHVF_4742_MONOMER or MetaCyc_GHVF_2849_MONOMER or MetaCyc_GHVF_2853_MONOMER or MetaCyc_GHVF_3957_MONOMER or MetaCyc_GHVF_3959_MONOMER.
- H(+) + a cis-delta19-3-oxo-C38:1-[acp] + NADPH <-> a cis-delta19-3-hydroxyC38:1-[acp] + NADP(+) in the intracellular. MNXR64012_i (EC 1.1.1.100), encoded by MetaCyc_GHVF_5280_MONOMER.
- H(+) + a trans-2-enoyl-[acyl-carrier protein] + NADPH <-> NADP(+) + acyl-[acyl-carrier protein] in the intracellular. Acyl-[acyl-carrier protein]:NADP+ oxidoreductase (EC 1.3.1.10, 1.3.1.39), encoded by MetaCyc_GHVF_5066_MONOMER or MetaCyc_GHVF_2547_MONOMER. KEGG R01404.
- a 1,2-diacylglycerol-3-phosphate + holo-[acyl-carrier protein] <-> 1-acyl-sn-glycerol 3-phosphate + acyl-[acyl-carrier protein] in the intracellular. acyl-ACP:1-acyl-sn-glycerol-3-phosphate 2-O-acyltransferase (EC 2.3.1.51), no gene assigned. KEGG R09381.
- sn-glycerol 3-phosphate(2-) + acyl-[acyl-carrier protein] <-> 1-acyl-sn-glycerol 3-phosphate + holo-[acyl-carrier protein] in the intracellular. acyl-ACP:sn-glycerol-3-phosphate 1-O-acyltransferase (EC 2.3.1.15), encoded by MetaCyc_GHVF_917_MONOMER or MetaCyc_GHVF_2854_MONOMER. KEGG R09380.
- a cis-delta11-3-oxo-C30:1-[acp] + CO(2) + holo-[acyl-carrier protein] <-> a cis-delta9-C28:1-[acp] + a malonyl-[acp] in the intracellular. MNXR64020_i (EC 2.3.1.41), encoded by MetaCyc_GHVF_4742_MONOMER or MetaCyc_GHVF_2849_MONOMER or MetaCyc_GHVF_2853_MONOMER or MetaCyc_GHVF_3957_MONOMER or MetaCyc_GHVF_3959_MONOMER.
- a cis-delta5-C24:1-[acp] + a malonyl-[acp] <-> a cis-delta7-3-oxo-C26:1-[acp] + CO(2) + holo-[acyl-carrier protein] in the intracellular. MNXR64045_i (EC 2.3.1.41), encoded by MetaCyc_GHVF_4742_MONOMER or MetaCyc_GHVF_2849_MONOMER or MetaCyc_GHVF_2853_MONOMER or MetaCyc_GHVF_3957_MONOMER or MetaCyc_GHVF_3959_MONOMER.
- H(+) + a cis-delta7-3-oxo-C26:1-[acp] + NADPH <-> a cis-delta7-3-hydroxyC26:1-[acp] + NADP(+) in the intracellular. MNXR64052_i (EC 1.1.1.100), encoded by MetaCyc_GHVF_5280_MONOMER.
- a (1'-hydroxy-3',5'-dioxo-2'-(3''-oxobutanoyl)cyclohexyl)-3,5-dioxohexanethioate-[PKS-acp] + NADPH <-> a (1',5'-dihydroxy-3'-oxo-2'-(3''-oxobutanoyl)cyclohexyl)-3,5-dioxohexanethioate-[PKS-acp] + NADP(+) in the intracellular. MNXR24381_i (EC 1.3.1.-), encoded by MetaCyc_GHVF_216_MONOMER or MetaCyc_GHVF_950_MONOMER or MetaCyc_GHVF_1850_MONOMER.
- 2 H(+) + riboflavin + NADPH <-> H(+) + reduced riboflavin + NADP(+) in the intracellular. reduced-riboflavin:NADP+ oxidoreductase (EC 1.5.1.30, 1.5.1.41), encoded by MetaCyc_GHVF_4692_MONOMER or MetaCyc_GHVF_6017_MONOMER or MetaCyc_GHVF_7252_MONOMER or MetaCyc_GHVF_898_MONOMER or MetaCyc_GHVF_1707_MONOMER. KEGG R05707.
- H(+) + plastoquinone-9 + NADPH <-> plastoquinol-9 + NADP(+) in the intracellular. MNXR62581_i (EC 1.6.5.2), no gene assigned.
- 2 plastoquinol-9 + dioxygen <-> 2 plastoquinone-9 + 2 H2O + 4 hnu in the intracellular. MNXR26753_i (EC 1.10.3.9), no gene assigned.
- 2 H(+) + plastoquinol-9 + 2 an oxidized plastocyanin <-> 4 H(+) + plastoquinone-9 + 2 a reduced plastocyanin in the intracellular. Plastoquinol:oxidized-plastocyanin oxidoreductase (EC 1.10.9.1, 1.10.99.1), no gene assigned. KEGG R08409.
- H(+) + NADPH + 3-oxo-docosapentaenoyl-CoA <-> NADP(+) + 3-hydroxy-docosapentaenoyl-CoA in the intracellular. MNXR62989_i (EC 1.1.1.100), encoded by MetaCyc_GHVF_5280_MONOMER or MetaCyc_GHVF_1081_MONOMER or MetaCyc_GHVF_2851_MONOMER.
- H(+) + NADPH + 3-oxo-eicosatrienoyl-CoA <-> NADP(+) + 3-hydroxy-eicosatrienoyl-CoA in the intracellular. MNXR62733_i (EC 1.1.1.100), encoded by MetaCyc_GHVF_5280_MONOMER or MetaCyc_GHVF_1081_MONOMER or MetaCyc_GHVF_2851_MONOMER.
- H(+) + a 3-oxo-cis-Δ9-hexadecenoyl-[acp] + NADPH <-> a 3R-hydroxy cis Δ9-hexadecenoyl-[acp] + NADP(+) in the intracellular. MNXR20969_i (EC 1.1.1.100), encoded by MetaCyc_GHVF_5280_MONOMER or MetaCyc_GHVF_1081_MONOMER or MetaCyc_GHVF_2851_MONOMER.
- a 3R-hydroxy cis Δ9-hexadecenoyl-[acp] <-> a trans-Δ3-cis-Δ9-hexadecenoyl-[acp] + H2O in the intracellular. MNXR20970_i (EC 4.2.1.59), no gene assigned.
- H(+) + a cis-vaccen-2-enoyl-[acp] + NADPH <-> a cis-vaccenoyl-[acp] + NADP(+) in the intracellular. MNXR23894_i, no gene assigned.
- H(+) + cis-vaccenate + holo-[acyl-carrier protein] <-> a cis-vaccenoyl-[acp] + H2O in the intracellular. MNXR37890_i (EC 3.1.2.14), no gene assigned.
- H(+) + a cis,cis-delta7,25-3-oxo-C44:2-[acp] + NADPH <-> a cis,cis-delta7,25-3-hydroxyC44:2-[acp] + NADP(+) in the intracellular. MNXR64056_i (EC 1.1.1.100), encoded by MetaCyc_GHVF_5280_MONOMER or MetaCyc_GHVF_1081_MONOMER or MetaCyc_GHVF_2851_MONOMER.
- H(+) + a cis-delta5-3-oxo-C24:1-[acp] + NADPH <-> a cis-delta5-3-hydroxyC24:1-[acp] + NADP(+) in the intracellular. MNXR64080_i (EC 1.1.1.100), encoded by MetaCyc_GHVF_5280_MONOMER or MetaCyc_GHVF_1081_MONOMER or MetaCyc_GHVF_2851_MONOMER.
- H(+) + a cis,cis-delta15,33-3-oxo-C52:2-[acp] + NADPH <-> a cis,cis-delta15,33-3-hydroxy C52:2-[acp] + NADP(+) in the intracellular. MNXR64017_i (EC 1.1.1.100), encoded by MetaCyc_GHVF_5280_MONOMER or MetaCyc_GHVF_1081_MONOMER or MetaCyc_GHVF_2851_MONOMER.
- H(+) + a cis,cis-delta5,23-3-oxo-C42:2-[acp] + NADPH <-> a cis,cis-delta5,23-3-hydroxyC42:2-[acp] + NADP(+) in the intracellular. MNXR64024_i (EC 1.1.1.100), encoded by MetaCyc_GHVF_5280_MONOMER or MetaCyc_GHVF_1081_MONOMER or MetaCyc_GHVF_2851_MONOMER.
- NADPH + a 3-oxo-behenoyl-[acp] <-> NADP(+) + a (R)-3-hydroxybehenoyl-[acp] in the intracellular. MNXR24442_i (EC 1.1.1.100), encoded by MetaCyc_GHVF_5280_MONOMER or MetaCyc_GHVF_1081_MONOMER or MetaCyc_GHVF_2851_MONOMER.
- H2O + a trans-docos-2-enoyl-[acp] <-> a (R)-3-hydroxybehenoyl-[acp] in the intracellular. MNXR24505_i (EC 4.2.1.-), no gene assigned.
- H(+) + a 3-oxo-pimelyl-[acp] methyl ester + NADPH <-> a 3R-hydroxypimelyl-[acp] methyl ester + NADP(+) in the intracellular. MNXR21510_i (EC 1.1.1.100), encoded by MetaCyc_GHVF_5280_MONOMER.
- a 3R-hydroxypimelyl-[acp] methyl ester <-> an enoylpimelyl-[acp] methyl ester + H2O in the intracellular. MNXR21511_i (EC 4.2.1.59), no gene assigned.
- H(+) + a cis,cis-delta7,19-3-oxo-C38:2-[acp] + NADPH <-> a cis,cis-delta7,19-3-hydroxyC38:2-[acp] + NADP(+) in the intracellular. MNXR64040_i (EC 1.1.1.100), encoded by MetaCyc_GHVF_5280_MONOMER or MetaCyc_GHVF_1081_MONOMER or MetaCyc_GHVF_2851_MONOMER.
- H(+) + a cis,cis-delta21,39-3-oxo-C58:2-[acp] + NADPH <-> a cis,cis-delta21,39-3-hydroxyC58:2-[acp] + NADP(+) in the intracellular. MNXR64074_i (EC 1.1.1.100), encoded by MetaCyc_GHVF_5280_MONOMER or MetaCyc_GHVF_1081_MONOMER or MetaCyc_GHVF_2851_MONOMER.
- H(+) + a cis,cis-delta11,29-3-oxo-C48:2-[acp] + NADPH <-> a cis,cis-delta11,29-3-hydroxy C48:2-[acp] + NADP(+) in the intracellular. MNXR64085_i (EC 1.1.1.100), encoded by MetaCyc_GHVF_5280_MONOMER or MetaCyc_GHVF_1081_MONOMER or MetaCyc_GHVF_2851_MONOMER.
- H(+) + a cis,cis-delta19,31-3-oxo-C50:2-[acp] + NADPH <-> a cis,cis-delta19,31-3-hydroxyC50:2-[acp] + NADP(+) in the intracellular. MNXR64091_i (EC 1.1.1.100), encoded by MetaCyc_GHVF_5280_MONOMER or MetaCyc_GHVF_1081_MONOMER or MetaCyc_GHVF_2851_MONOMER.
- H(+) + a 3-oxo-cis-Δ7-tetradecenoyl-[acp] + NADPH <-> a 3R-hydroxy cis Δ7-tetradecenoyl-[acp] + NADP(+) in the intracellular. MNXR20965_i (EC 1.1.1.100), encoded by MetaCyc_GHVF_5280_MONOMER or MetaCyc_GHVF_1081_MONOMER or MetaCyc_GHVF_2851_MONOMER.
- a 3R-hydroxy cis Δ7-tetradecenoyl-[acp] <-> a trans-Δ3-cis-Δ7-tetradecenoyl-[acp] + H2O in the intracellular. MNXR20966_i (EC 4.2.1.59), no gene assigned.
- H(+) + a 3-oxo-cis-vaccenoyl-[acp] + NADPH <-> a (R)-3-hydroxy-cis-vaccenoyl-[acp] + NADP(+) in the intracellular. MNXR23892_i (EC 1.1.1.100), encoded by MetaCyc_GHVF_5280_MONOMER.
- a (R)-3-hydroxy-cis-vaccenoyl-[acp] <-> a cis-vaccen-2-enoyl-[acp] + H2O in the intracellular. MNXR23893_i (EC 4.2.1.59), no gene assigned.
- H(+) + a cis,cis-delta13,25-3-oxo-C44:2-[acp] + NADPH <-> a cis,cis-delta13,25-3-hydroxyC44:2-[acp] + NADP(+) in the intracellular. MNXR64031_i (EC 1.1.1.100), encoded by MetaCyc_GHVF_5280_MONOMER or MetaCyc_GHVF_1081_MONOMER or MetaCyc_GHVF_2851_MONOMER.
- H(+) + a cis-delta11-3-oxo-C30:1-[acp] + NADPH <-> a cis-delta11-3-hydroxyC30:1-[acp] + NADP(+) in the intracellular. MNXR64021_i (EC 1.1.1.100), encoded by MetaCyc_GHVF_5280_MONOMER.
- H(+) + a cis,cis-delta17,29-3-oxo-C48:2-[acp] + NADPH <-> a cis,cis-delta17,29-3-hydroxyC48:2-[acp] + NADP(+) in the intracellular. MNXR64079_i (EC 1.1.1.100), encoded by MetaCyc_GHVF_5280_MONOMER or MetaCyc_GHVF_1081_MONOMER or MetaCyc_GHVF_2851_MONOMER.
- H(+) + a 3-oxo-glutaryl-[acp] methyl ester + NADPH <-> a 3R-hydroxyglutaryl-[acp] methyl ester + NADP(+) in the intracellular. MNXR21506_i (EC 1.1.1.100), encoded by MetaCyc_GHVF_5280_MONOMER.